ME_matrix_GlcAer_WT (opencobra/cobratoolbox): Reactions with no subsystem (part 90 of 494)
Organism: an organism or community that the file does not name
61636 reactions.

- 263 EF-G.GTP + 19 EF-Tu.GTP.ala1-tRNA + 2 EF-Tu.GTP.ala2-tRNA + 10 EF-Tu.GTP.arg1-tRNA + 7 EF-Tu.GTP.asn1-tRNA + 8 EF-Tu.GTP.asp1-tRNA + EF-Tu.GTP.cysT-tRNA + 5 EF-Tu.GTP.gln1-tRNA + 4 EF-Tu.GTP.glu1-tRNA + 14 EF-Tu.GTP.gly1-tRNA + 2 EF-Tu.GTP.glyT-tRNA + EF-Tu.GTP.glyU-tRNA + 2 EF-Tu.GTP.hisR-tRNA + 20 EF-Tu.GTP.ile1-tRNA + EF-Tu.GTP.ile2-tRNA + 27 EF-Tu.GTP.leu1-tRNA + EF-Tu.GTP.leu2-tRNA + 5 EF-Tu.GTP.leuU-tRNA + EF-Tu.GTP.leuW-tRNA + 4 EF-Tu.GTP.leuZ-tRNA + 10 EF-Tu.GTP.lys1-tRNA + 13 EF-Tu.GTP.met1-tRNA + 18 EF-Tu.GTP.phe1-tRNA + 3 EF-Tu.GTP.pro1-tRNA + 6 EF-Tu.GTP.proM-tRNA + EF-Tu.GTP.ser1-tRNA + EF-Tu.GTP.ser2-tRNA + 11 EF-Tu.GTP.ser3-tRNA + 3 EF-Tu.GTP.serT-tRNA + 8 EF-Tu.GTP.serV-tRNA + 8 EF-Tu.GTP.thr1-tRNA + 5 EF-Tu.GTP.thr3-tRNA + 2 EF-Tu.GTP.thrU-tRNA + 4 EF-Tu.GTP.trpT-tRNA + 9 EF-Tu.GTP.tyr1-tRNA + 18 EF-Tu.GTP.val1-tRNA + 3 EF-Tu.GTP.val2-tRNA + 6 EF-Tu.GTP.val3-tRNA + 1315 mg2 + rib_ini_b1124_1 -> rib_70_elo1_b1124_1_cplx. tl_elo_b1124_1_rib1, no gene assigned.
- 262 H2O + rib_70_elo1_b1124_1_cplx -> 262 EF-G.GDP + 262 EF-Tu.GDP + 19 ala1_tRNA + 2 ala2_tRNA + 10 arg1_tRNA + 7 asn1_tRNA + 8 asp1_tRNA + cysT_tRNA + fmet_tRNA + 5 gln1_tRNA + 4 glu1_tRNA + 14 gly1_tRNA + 2 glyT_tRNA + glyU_tRNA + 524 H+ + 2 hisR_tRNA + 20 ile1_tRNA + ile2_tRNA + 27 leu1_tRNA + leu2_tRNA + 5 leuU_tRNA + leuW_tRNA + 4 leuZ_tRNA + 9 lys1_tRNA + 13 met1_tRNA + 1315 mg2 + 18 phe1_tRNA + 524 Phosphate + 3 pro1_tRNA + 6 proM_tRNA + rib_70_elo2_b1124_1_cplx + ser1_tRNA + ser2_tRNA + 11 ser3_tRNA + 3 serT_tRNA + 8 serV_tRNA + 8 thr1_tRNA + 5 thr3_tRNA + 2 thrU_tRNA + 4 trpT_tRNA + 9 tyr1_tRNA + 18 val1_tRNA + 3 val2_tRNA + 6 val3_tRNA. tl_elo_b1124_1_rib2, no gene assigned.
- 1841 EF-G.GTP + 133 EF-Tu.GTP.ala1-tRNA + 14 EF-Tu.GTP.ala2-tRNA + 70 EF-Tu.GTP.arg1-tRNA + 49 EF-Tu.GTP.asn1-tRNA + 56 EF-Tu.GTP.asp1-tRNA + 7 EF-Tu.GTP.cysT-tRNA + 35 EF-Tu.GTP.gln1-tRNA + 28 EF-Tu.GTP.glu1-tRNA + 98 EF-Tu.GTP.gly1-tRNA + 14 EF-Tu.GTP.glyT-tRNA + 7 EF-Tu.GTP.glyU-tRNA + 14 EF-Tu.GTP.hisR-tRNA + 140 EF-Tu.GTP.ile1-tRNA + 7 EF-Tu.GTP.ile2-tRNA + 189 EF-Tu.GTP.leu1-tRNA + 7 EF-Tu.GTP.leu2-tRNA + 35 EF-Tu.GTP.leuU-tRNA + 7 EF-Tu.GTP.leuW-tRNA + 28 EF-Tu.GTP.leuZ-tRNA + 70 EF-Tu.GTP.lys1-tRNA + 91 EF-Tu.GTP.met1-tRNA + 126 EF-Tu.GTP.phe1-tRNA + 21 EF-Tu.GTP.pro1-tRNA + 42 EF-Tu.GTP.proM-tRNA + 7 EF-Tu.GTP.ser1-tRNA + 7 EF-Tu.GTP.ser2-tRNA + 77 EF-Tu.GTP.ser3-tRNA + 21 EF-Tu.GTP.serT-tRNA + 56 EF-Tu.GTP.serV-tRNA + 56 EF-Tu.GTP.thr1-tRNA + 35 EF-Tu.GTP.thr3-tRNA + 14 EF-Tu.GTP.thrU-tRNA + 28 EF-Tu.GTP.trpT-tRNA + 63 EF-Tu.GTP.tyr1-tRNA + 126 EF-Tu.GTP.val1-tRNA + 21 EF-Tu.GTP.val2-tRNA + 42 EF-Tu.GTP.val3-tRNA + 9205 mg2 + rib_ini_b1124_7 -> rib_70_elo1_b1124_7_cplx. tl_elo_b1124_7_rib1, no gene assigned.
- 1834 H2O + rib_70_elo1_b1124_7_cplx -> 1834 EF-G.GDP + 1834 EF-Tu.GDP + 133 ala1_tRNA + 14 ala2_tRNA + 70 arg1_tRNA + 49 asn1_tRNA + 56 asp1_tRNA + 7 cysT_tRNA + 7 fmet_tRNA + 35 gln1_tRNA + 28 glu1_tRNA + 98 gly1_tRNA + 14 glyT_tRNA + 7 glyU_tRNA + 3668 H+ + 14 hisR_tRNA + 140 ile1_tRNA + 7 ile2_tRNA + 189 leu1_tRNA + 7 leu2_tRNA + 35 leuU_tRNA + 7 leuW_tRNA + 28 leuZ_tRNA + 63 lys1_tRNA + 91 met1_tRNA + 9205 mg2 + 126 phe1_tRNA + 3668 Phosphate + 21 pro1_tRNA + 42 proM_tRNA + rib_70_elo2_b1124_7_cplx + 7 ser1_tRNA + 7 ser2_tRNA + 77 ser3_tRNA + 21 serT_tRNA + 56 serV_tRNA + 56 thr1_tRNA + 35 thr3_tRNA + 14 thrU_tRNA + 28 trpT_tRNA + 63 tyr1_tRNA + 126 val1_tRNA + 21 val2_tRNA + 42 val3_tRNA. tl_elo_b1124_7_rib2, no gene assigned.
- 4384 EF-G.GTP + 160 EF-Tu.GTP.ala1-tRNA + 96 EF-Tu.GTP.ala2-tRNA + 160 EF-Tu.GTP.arg1-tRNA + 144 EF-Tu.GTP.asn1-tRNA + 144 EF-Tu.GTP.asp1-tRNA + 32 EF-Tu.GTP.cysT-tRNA + 32 EF-Tu.GTP.gln1-tRNA + 96 EF-Tu.GTP.glu1-tRNA + 208 EF-Tu.GTP.gly1-tRNA + 32 EF-Tu.GTP.glyT-tRNA + 16 EF-Tu.GTP.glyU-tRNA + 32 EF-Tu.GTP.hisR-tRNA + 432 EF-Tu.GTP.ile1-tRNA + 528 EF-Tu.GTP.leu1-tRNA + 128 EF-Tu.GTP.leu2-tRNA + 176 EF-Tu.GTP.leuU-tRNA + 16 EF-Tu.GTP.leuW-tRNA + 32 EF-Tu.GTP.leuZ-tRNA + 192 EF-Tu.GTP.lys1-tRNA + 192 EF-Tu.GTP.met1-tRNA + 288 EF-Tu.GTP.phe1-tRNA + 144 EF-Tu.GTP.pro1-tRNA + 32 EF-Tu.GTP.proL-tRNA + 64 EF-Tu.GTP.proM-tRNA + 32 EF-Tu.GTP.ser1-tRNA + 16 EF-Tu.GTP.ser2-tRNA + 16 EF-Tu.GTP.ser3-tRNA + 16 EF-Tu.GTP.serT-tRNA + 112 EF-Tu.GTP.serV-tRNA + 96 EF-Tu.GTP.thr1-tRNA + 48 EF-Tu.GTP.thr2-tRNA + 80 EF-Tu.GTP.thr3-tRNA + 16 EF-Tu.GTP.thrU-tRNA + 96 EF-Tu.GTP.trpT-tRNA + 144 EF-Tu.GTP.tyr1-tRNA + 160 EF-Tu.GTP.val1-tRNA + 112 EF-Tu.GTP.val2-tRNA + 64 EF-Tu.GTP.val3-tRNA + 21920 mg2 + rib_ini_b1125_16 -> rib_70_elo1_b1125_16_cplx. tl_elo_b1125_16_rib1, no gene assigned.
- 4368 H2O + rib_70_elo1_b1125_16_cplx -> 4368 EF-G.GDP + 4368 EF-Tu.GDP + 160 ala1_tRNA + 96 ala2_tRNA + 160 arg1_tRNA + 144 asn1_tRNA + 144 asp1_tRNA + 32 cysT_tRNA + 16 fmet_tRNA + 32 gln1_tRNA + 80 glu1_tRNA + 208 gly1_tRNA + 32 glyT_tRNA + 16 glyU_tRNA + 8736 H+ + 32 hisR_tRNA + 432 ile1_tRNA + 528 leu1_tRNA + 128 leu2_tRNA + 176 leuU_tRNA + 16 leuW_tRNA + 32 leuZ_tRNA + 192 lys1_tRNA + 192 met1_tRNA + 21920 mg2 + 288 phe1_tRNA + 8736 Phosphate + 144 pro1_tRNA + 32 proL_tRNA + 64 proM_tRNA + rib_70_elo2_b1125_16_cplx + 32 ser1_tRNA + 16 ser2_tRNA + 16 ser3_tRNA + 16 serT_tRNA + 112 serV_tRNA + 96 thr1_tRNA + 48 thr2_tRNA + 80 thr3_tRNA + 16 thrU_tRNA + 96 trpT_tRNA + 144 tyr1_tRNA + 160 val1_tRNA + 112 val2_tRNA + 64 val3_tRNA. tl_elo_b1125_16_rib2, no gene assigned.
- 274 EF-G.GTP + 10 EF-Tu.GTP.ala1-tRNA + 6 EF-Tu.GTP.ala2-tRNA + 10 EF-Tu.GTP.arg1-tRNA + 9 EF-Tu.GTP.asn1-tRNA + 9 EF-Tu.GTP.asp1-tRNA + 2 EF-Tu.GTP.cysT-tRNA + 2 EF-Tu.GTP.gln1-tRNA + 6 EF-Tu.GTP.glu1-tRNA + 13 EF-Tu.GTP.gly1-tRNA + 2 EF-Tu.GTP.glyT-tRNA + EF-Tu.GTP.glyU-tRNA + 2 EF-Tu.GTP.hisR-tRNA + 27 EF-Tu.GTP.ile1-tRNA + 33 EF-Tu.GTP.leu1-tRNA + 8 EF-Tu.GTP.leu2-tRNA + 11 EF-Tu.GTP.leuU-tRNA + EF-Tu.GTP.leuW-tRNA + 2 EF-Tu.GTP.leuZ-tRNA + 12 EF-Tu.GTP.lys1-tRNA + 12 EF-Tu.GTP.met1-tRNA + 18 EF-Tu.GTP.phe1-tRNA + 9 EF-Tu.GTP.pro1-tRNA + 2 EF-Tu.GTP.proL-tRNA + 4 EF-Tu.GTP.proM-tRNA + 2 EF-Tu.GTP.ser1-tRNA + EF-Tu.GTP.ser2-tRNA + EF-Tu.GTP.ser3-tRNA + EF-Tu.GTP.serT-tRNA + 7 EF-Tu.GTP.serV-tRNA + 6 EF-Tu.GTP.thr1-tRNA + 3 EF-Tu.GTP.thr2-tRNA + 5 EF-Tu.GTP.thr3-tRNA + EF-Tu.GTP.thrU-tRNA + 6 EF-Tu.GTP.trpT-tRNA + 9 EF-Tu.GTP.tyr1-tRNA + 10 EF-Tu.GTP.val1-tRNA + 7 EF-Tu.GTP.val2-tRNA + 4 EF-Tu.GTP.val3-tRNA + 1370 mg2 + rib_ini_b1125_1 -> rib_70_elo1_b1125_1_cplx. tl_elo_b1125_1_rib1, no gene assigned.
- 273 H2O + rib_70_elo1_b1125_1_cplx -> 273 EF-G.GDP + 273 EF-Tu.GDP + 10 ala1_tRNA + 6 ala2_tRNA + 10 arg1_tRNA + 9 asn1_tRNA + 9 asp1_tRNA + 2 cysT_tRNA + fmet_tRNA + 2 gln1_tRNA + 5 glu1_tRNA + 13 gly1_tRNA + 2 glyT_tRNA + glyU_tRNA + 546 H+ + 2 hisR_tRNA + 27 ile1_tRNA + 33 leu1_tRNA + 8 leu2_tRNA + 11 leuU_tRNA + leuW_tRNA + 2 leuZ_tRNA + 12 lys1_tRNA + 12 met1_tRNA + 1370 mg2 + 18 phe1_tRNA + 546 Phosphate + 9 pro1_tRNA + 2 proL_tRNA + 4 proM_tRNA + rib_70_elo2_b1125_1_cplx + 2 ser1_tRNA + ser2_tRNA + ser3_tRNA + serT_tRNA + 7 serV_tRNA + 6 thr1_tRNA + 3 thr2_tRNA + 5 thr3_tRNA + thrU_tRNA + 6 trpT_tRNA + 9 tyr1_tRNA + 10 val1_tRNA + 7 val2_tRNA + 4 val3_tRNA. tl_elo_b1125_1_rib2, no gene assigned.
- 2192 EF-G.GTP + 80 EF-Tu.GTP.ala1-tRNA + 48 EF-Tu.GTP.ala2-tRNA + 80 EF-Tu.GTP.arg1-tRNA + 72 EF-Tu.GTP.asn1-tRNA + 72 EF-Tu.GTP.asp1-tRNA + 16 EF-Tu.GTP.cysT-tRNA + 16 EF-Tu.GTP.gln1-tRNA + 48 EF-Tu.GTP.glu1-tRNA + 104 EF-Tu.GTP.gly1-tRNA + 16 EF-Tu.GTP.glyT-tRNA + 8 EF-Tu.GTP.glyU-tRNA + 16 EF-Tu.GTP.hisR-tRNA + 216 EF-Tu.GTP.ile1-tRNA + 264 EF-Tu.GTP.leu1-tRNA + 64 EF-Tu.GTP.leu2-tRNA + 88 EF-Tu.GTP.leuU-tRNA + 8 EF-Tu.GTP.leuW-tRNA + 16 EF-Tu.GTP.leuZ-tRNA + 96 EF-Tu.GTP.lys1-tRNA + 96 EF-Tu.GTP.met1-tRNA + 144 EF-Tu.GTP.phe1-tRNA + 72 EF-Tu.GTP.pro1-tRNA + 16 EF-Tu.GTP.proL-tRNA + 32 EF-Tu.GTP.proM-tRNA + 16 EF-Tu.GTP.ser1-tRNA + 8 EF-Tu.GTP.ser2-tRNA + 8 EF-Tu.GTP.ser3-tRNA + 8 EF-Tu.GTP.serT-tRNA + 56 EF-Tu.GTP.serV-tRNA + 48 EF-Tu.GTP.thr1-tRNA + 24 EF-Tu.GTP.thr2-tRNA + 40 EF-Tu.GTP.thr3-tRNA + 8 EF-Tu.GTP.thrU-tRNA + 48 EF-Tu.GTP.trpT-tRNA + 72 EF-Tu.GTP.tyr1-tRNA + 80 EF-Tu.GTP.val1-tRNA + 56 EF-Tu.GTP.val2-tRNA + 32 EF-Tu.GTP.val3-tRNA + 10960 mg2 + rib_ini_b1125_8 -> rib_70_elo1_b1125_8_cplx. tl_elo_b1125_8_rib1, no gene assigned.
- 2184 H2O + rib_70_elo1_b1125_8_cplx -> 2184 EF-G.GDP + 2184 EF-Tu.GDP + 80 ala1_tRNA + 48 ala2_tRNA + 80 arg1_tRNA + 72 asn1_tRNA + 72 asp1_tRNA + 16 cysT_tRNA + 8 fmet_tRNA + 16 gln1_tRNA + 40 glu1_tRNA + 104 gly1_tRNA + 16 glyT_tRNA + 8 glyU_tRNA + 4368 H+ + 16 hisR_tRNA + 216 ile1_tRNA + 264 leu1_tRNA + 64 leu2_tRNA + 88 leuU_tRNA + 8 leuW_tRNA + 16 leuZ_tRNA + 96 lys1_tRNA + 96 met1_tRNA + 10960 mg2 + 144 phe1_tRNA + 4368 Phosphate + 72 pro1_tRNA + 16 proL_tRNA + 32 proM_tRNA + rib_70_elo2_b1125_8_cplx + 16 ser1_tRNA + 8 ser2_tRNA + 8 ser3_tRNA + 8 serT_tRNA + 56 serV_tRNA + 48 thr1_tRNA + 24 thr2_tRNA + 40 thr3_tRNA + 8 thrU_tRNA + 48 trpT_tRNA + 72 tyr1_tRNA + 80 val1_tRNA + 56 val2_tRNA + 32 val3_tRNA. tl_elo_b1125_8_rib2, no gene assigned.
- 4147 EF-G.GTP + 154 EF-Tu.GTP.ala1-tRNA + 88 EF-Tu.GTP.ala2-tRNA + 253 EF-Tu.GTP.arg1-tRNA + 11 EF-Tu.GTP.argW-tRNA + 11 EF-Tu.GTP.argX-tRNA + 231 EF-Tu.GTP.asn1-tRNA + 231 EF-Tu.GTP.asp1-tRNA + 33 EF-Tu.GTP.cysT-tRNA + 99 EF-Tu.GTP.gln1-tRNA + 121 EF-Tu.GTP.gln2-tRNA + 407 EF-Tu.GTP.glu1-tRNA + 187 EF-Tu.GTP.gly1-tRNA + 33 EF-Tu.GTP.glyT-tRNA + 33 EF-Tu.GTP.glyU-tRNA + 88 EF-Tu.GTP.hisR-tRNA + 209 EF-Tu.GTP.ile1-tRNA + 231 EF-Tu.GTP.leu1-tRNA + 66 EF-Tu.GTP.leu2-tRNA + 110 EF-Tu.GTP.leuU-tRNA + 11 EF-Tu.GTP.leuW-tRNA + 22 EF-Tu.GTP.leuZ-tRNA + 209 EF-Tu.GTP.lys1-tRNA + 143 EF-Tu.GTP.met1-tRNA + 176 EF-Tu.GTP.phe1-tRNA + 88 EF-Tu.GTP.pro1-tRNA + 33 EF-Tu.GTP.pro2-tRNA + 44 EF-Tu.GTP.proL-tRNA + 11 EF-Tu.GTP.ser1-tRNA + 33 EF-Tu.GTP.ser2-tRNA + 33 EF-Tu.GTP.ser3-tRNA + 33 EF-Tu.GTP.serT-tRNA + 55 EF-Tu.GTP.serV-tRNA + 66 EF-Tu.GTP.thr1-tRNA + 55 EF-Tu.GTP.thr2-tRNA + 44 EF-Tu.GTP.thr3-tRNA + 22 EF-Tu.GTP.thrU-tRNA + 22 EF-Tu.GTP.trpT-tRNA + 77 EF-Tu.GTP.tyr1-tRNA + 154 EF-Tu.GTP.val1-tRNA + 66 EF-Tu.GTP.val2-tRNA + 154 EF-Tu.GTP.val3-tRNA + 20735 mg2 + rib_ini_b1126_11 -> rib_70_elo1_b1126_11_cplx. tl_elo_b1126_11_rib1, no gene assigned.
- 4136 H2O + rib_70_elo1_b1126_11_cplx -> 4136 EF-G.GDP + 4136 EF-Tu.GDP + 154 ala1_tRNA + 88 ala2_tRNA + 253 arg1_tRNA + 11 argW_tRNA + 11 argX_tRNA + 231 asn1_tRNA + 231 asp1_tRNA + 33 cysT_tRNA + 11 fmet_tRNA + 99 gln1_tRNA + 121 gln2_tRNA + 407 glu1_tRNA + 187 gly1_tRNA + 33 glyT_tRNA + 33 glyU_tRNA + 8272 H+ + 88 hisR_tRNA + 209 ile1_tRNA + 231 leu1_tRNA + 66 leu2_tRNA + 110 leuU_tRNA + 11 leuW_tRNA + 22 leuZ_tRNA + 198 lys1_tRNA + 143 met1_tRNA + 20735 mg2 + 176 phe1_tRNA + 8272 Phosphate + 88 pro1_tRNA + 33 pro2_tRNA + 44 proL_tRNA + rib_70_elo2_b1126_11_cplx + 11 ser1_tRNA + 33 ser2_tRNA + 33 ser3_tRNA + 33 serT_tRNA + 55 serV_tRNA + 66 thr1_tRNA + 55 thr2_tRNA + 44 thr3_tRNA + 22 thrU_tRNA + 22 trpT_tRNA + 77 tyr1_tRNA + 154 val1_tRNA + 66 val2_tRNA + 154 val3_tRNA. tl_elo_b1126_11_rib2, no gene assigned.
- 377 EF-G.GTP + 14 EF-Tu.GTP.ala1-tRNA + 8 EF-Tu.GTP.ala2-tRNA + 23 EF-Tu.GTP.arg1-tRNA + EF-Tu.GTP.argW-tRNA + EF-Tu.GTP.argX-tRNA + 21 EF-Tu.GTP.asn1-tRNA + 21 EF-Tu.GTP.asp1-tRNA + 3 EF-Tu.GTP.cysT-tRNA + 9 EF-Tu.GTP.gln1-tRNA + 11 EF-Tu.GTP.gln2-tRNA + 37 EF-Tu.GTP.glu1-tRNA + 17 EF-Tu.GTP.gly1-tRNA + 3 EF-Tu.GTP.glyT-tRNA + 3 EF-Tu.GTP.glyU-tRNA + 8 EF-Tu.GTP.hisR-tRNA + 19 EF-Tu.GTP.ile1-tRNA + 21 EF-Tu.GTP.leu1-tRNA + 6 EF-Tu.GTP.leu2-tRNA + 10 EF-Tu.GTP.leuU-tRNA + EF-Tu.GTP.leuW-tRNA + 2 EF-Tu.GTP.leuZ-tRNA + 19 EF-Tu.GTP.lys1-tRNA + 13 EF-Tu.GTP.met1-tRNA + 16 EF-Tu.GTP.phe1-tRNA + 8 EF-Tu.GTP.pro1-tRNA + 3 EF-Tu.GTP.pro2-tRNA + 4 EF-Tu.GTP.proL-tRNA + EF-Tu.GTP.ser1-tRNA + 3 EF-Tu.GTP.ser2-tRNA + 3 EF-Tu.GTP.ser3-tRNA + 3 EF-Tu.GTP.serT-tRNA + 5 EF-Tu.GTP.serV-tRNA + 6 EF-Tu.GTP.thr1-tRNA + 5 EF-Tu.GTP.thr2-tRNA + 4 EF-Tu.GTP.thr3-tRNA + 2 EF-Tu.GTP.thrU-tRNA + 2 EF-Tu.GTP.trpT-tRNA + 7 EF-Tu.GTP.tyr1-tRNA + 14 EF-Tu.GTP.val1-tRNA + 6 EF-Tu.GTP.val2-tRNA + 14 EF-Tu.GTP.val3-tRNA + 1885 mg2 + rib_ini_b1126_1 -> rib_70_elo1_b1126_1_cplx. tl_elo_b1126_1_rib1, no gene assigned.
- 376 H2O + rib_70_elo1_b1126_1_cplx -> 376 EF-G.GDP + 376 EF-Tu.GDP + 14 ala1_tRNA + 8 ala2_tRNA + 23 arg1_tRNA + argW_tRNA + argX_tRNA + 21 asn1_tRNA + 21 asp1_tRNA + 3 cysT_tRNA + fmet_tRNA + 9 gln1_tRNA + 11 gln2_tRNA + 37 glu1_tRNA + 17 gly1_tRNA + 3 glyT_tRNA + 3 glyU_tRNA + 752 H+ + 8 hisR_tRNA + 19 ile1_tRNA + 21 leu1_tRNA + 6 leu2_tRNA + 10 leuU_tRNA + leuW_tRNA + 2 leuZ_tRNA + 18 lys1_tRNA + 13 met1_tRNA + 1885 mg2 + 16 phe1_tRNA + 752 Phosphate + 8 pro1_tRNA + 3 pro2_tRNA + 4 proL_tRNA + rib_70_elo2_b1126_1_cplx + ser1_tRNA + 3 ser2_tRNA + 3 ser3_tRNA + 3 serT_tRNA + 5 serV_tRNA + 6 thr1_tRNA + 5 thr2_tRNA + 4 thr3_tRNA + 2 thrU_tRNA + 2 trpT_tRNA + 7 tyr1_tRNA + 14 val1_tRNA + 6 val2_tRNA + 14 val3_tRNA. tl_elo_b1126_1_rib2, no gene assigned.
- 8294 EF-G.GTP + 308 EF-Tu.GTP.ala1-tRNA + 176 EF-Tu.GTP.ala2-tRNA + 506 EF-Tu.GTP.arg1-tRNA + 22 EF-Tu.GTP.argW-tRNA + 22 EF-Tu.GTP.argX-tRNA + 462 EF-Tu.GTP.asn1-tRNA + 462 EF-Tu.GTP.asp1-tRNA + 66 EF-Tu.GTP.cysT-tRNA + 198 EF-Tu.GTP.gln1-tRNA + 242 EF-Tu.GTP.gln2-tRNA + 814 EF-Tu.GTP.glu1-tRNA + 374 EF-Tu.GTP.gly1-tRNA + 66 EF-Tu.GTP.glyT-tRNA + 66 EF-Tu.GTP.glyU-tRNA + 176 EF-Tu.GTP.hisR-tRNA + 418 EF-Tu.GTP.ile1-tRNA + 462 EF-Tu.GTP.leu1-tRNA + 132 EF-Tu.GTP.leu2-tRNA + 220 EF-Tu.GTP.leuU-tRNA + 22 EF-Tu.GTP.leuW-tRNA + 44 EF-Tu.GTP.leuZ-tRNA + 418 EF-Tu.GTP.lys1-tRNA + 286 EF-Tu.GTP.met1-tRNA + 352 EF-Tu.GTP.phe1-tRNA + 176 EF-Tu.GTP.pro1-tRNA + 66 EF-Tu.GTP.pro2-tRNA + 88 EF-Tu.GTP.proL-tRNA + 22 EF-Tu.GTP.ser1-tRNA + 66 EF-Tu.GTP.ser2-tRNA + 66 EF-Tu.GTP.ser3-tRNA + 66 EF-Tu.GTP.serT-tRNA + 110 EF-Tu.GTP.serV-tRNA + 132 EF-Tu.GTP.thr1-tRNA + 110 EF-Tu.GTP.thr2-tRNA + 88 EF-Tu.GTP.thr3-tRNA + 44 EF-Tu.GTP.thrU-tRNA + 44 EF-Tu.GTP.trpT-tRNA + 154 EF-Tu.GTP.tyr1-tRNA + 308 EF-Tu.GTP.val1-tRNA + 132 EF-Tu.GTP.val2-tRNA + 308 EF-Tu.GTP.val3-tRNA + 41470 mg2 + rib_ini_b1126_22 -> rib_70_elo1_b1126_22_cplx. tl_elo_b1126_22_rib1, no gene assigned.
- 8272 H2O + rib_70_elo1_b1126_22_cplx -> 8272 EF-G.GDP + 8272 EF-Tu.GDP + 308 ala1_tRNA + 176 ala2_tRNA + 506 arg1_tRNA + 22 argW_tRNA + 22 argX_tRNA + 462 asn1_tRNA + 462 asp1_tRNA + 66 cysT_tRNA + 22 fmet_tRNA + 198 gln1_tRNA + 242 gln2_tRNA + 814 glu1_tRNA + 374 gly1_tRNA + 66 glyT_tRNA + 66 glyU_tRNA + 16544 H+ + 176 hisR_tRNA + 418 ile1_tRNA + 462 leu1_tRNA + 132 leu2_tRNA + 220 leuU_tRNA + 22 leuW_tRNA + 44 leuZ_tRNA + 396 lys1_tRNA + 286 met1_tRNA + 41470 mg2 + 352 phe1_tRNA + 16544 Phosphate + 176 pro1_tRNA + 66 pro2_tRNA + 88 proL_tRNA + rib_70_elo2_b1126_22_cplx + 22 ser1_tRNA + 66 ser2_tRNA + 66 ser3_tRNA + 66 serT_tRNA + 110 serV_tRNA + 132 thr1_tRNA + 110 thr2_tRNA + 88 thr3_tRNA + 44 thrU_tRNA + 44 trpT_tRNA + 154 tyr1_tRNA + 308 val1_tRNA + 132 val2_tRNA + 308 val3_tRNA. tl_elo_b1126_22_rib2, no gene assigned.
- 5915 EF-G.GTP + 364 EF-Tu.GTP.ala1-tRNA + 195 EF-Tu.GTP.ala2-tRNA + 325 EF-Tu.GTP.arg1-tRNA + 247 EF-Tu.GTP.asn1-tRNA + 338 EF-Tu.GTP.asp1-tRNA + 26 EF-Tu.GTP.cysT-tRNA + 169 EF-Tu.GTP.gln1-tRNA + 52 EF-Tu.GTP.gln2-tRNA + 481 EF-Tu.GTP.glu1-tRNA + 299 EF-Tu.GTP.gly1-tRNA + 13 EF-Tu.GTP.glyT-tRNA + 26 EF-Tu.GTP.glyU-tRNA + 182 EF-Tu.GTP.hisR-tRNA + 429 EF-Tu.GTP.ile1-tRNA + 403 EF-Tu.GTP.leu1-tRNA + 52 EF-Tu.GTP.leu2-tRNA + 104 EF-Tu.GTP.leuU-tRNA + 26 EF-Tu.GTP.leuZ-tRNA + 338 EF-Tu.GTP.lys1-tRNA + 104 EF-Tu.GTP.met1-tRNA + 195 EF-Tu.GTP.phe1-tRNA + 143 EF-Tu.GTP.pro1-tRNA + 26 EF-Tu.GTP.pro2-tRNA + 52 EF-Tu.GTP.proM-tRNA + 104 EF-Tu.GTP.ser1-tRNA + 52 EF-Tu.GTP.ser2-tRNA + 26 EF-Tu.GTP.ser3-tRNA + 26 EF-Tu.GTP.serT-tRNA + 91 EF-Tu.GTP.serV-tRNA + 169 EF-Tu.GTP.thr1-tRNA + 65 EF-Tu.GTP.thr2-tRNA + 39 EF-Tu.GTP.thr3-tRNA + 13 EF-Tu.GTP.thrU-tRNA + 91 EF-Tu.GTP.trpT-tRNA + 234 EF-Tu.GTP.tyr1-tRNA + 143 EF-Tu.GTP.val1-tRNA + 91 EF-Tu.GTP.val2-tRNA + 182 EF-Tu.GTP.val3-tRNA + 29575 mg2 + rib_ini_b1131_13 -> rib_70_elo1_b1131_13_cplx. tl_elo_b1131_13_rib1, no gene assigned.
- 5902 H2O + rib_70_elo1_b1131_13_cplx -> 5902 EF-G.GDP + 5902 EF-Tu.GDP + 364 ala1_tRNA + 195 ala2_tRNA + 325 arg1_tRNA + 247 asn1_tRNA + 338 asp1_tRNA + 26 cysT_tRNA + 13 fmet_tRNA + 169 gln1_tRNA + 52 gln2_tRNA + 481 glu1_tRNA + 299 gly1_tRNA + 13 glyT_tRNA + 26 glyU_tRNA + 11804 H+ + 182 hisR_tRNA + 429 ile1_tRNA + 403 leu1_tRNA + 52 leu2_tRNA + 104 leuU_tRNA + 26 leuZ_tRNA + 325 lys1_tRNA + 104 met1_tRNA + 29575 mg2 + 195 phe1_tRNA + 11804 Phosphate + 143 pro1_tRNA + 26 pro2_tRNA + 52 proM_tRNA + rib_70_elo2_b1131_13_cplx + 104 ser1_tRNA + 52 ser2_tRNA + 26 ser3_tRNA + 26 serT_tRNA + 91 serV_tRNA + 169 thr1_tRNA + 65 thr2_tRNA + 39 thr3_tRNA + 13 thrU_tRNA + 91 trpT_tRNA + 234 tyr1_tRNA + 143 val1_tRNA + 91 val2_tRNA + 182 val3_tRNA. tl_elo_b1131_13_rib2, no gene assigned.
- 455 EF-G.GTP + 28 EF-Tu.GTP.ala1-tRNA + 15 EF-Tu.GTP.ala2-tRNA + 25 EF-Tu.GTP.arg1-tRNA + 19 EF-Tu.GTP.asn1-tRNA + 26 EF-Tu.GTP.asp1-tRNA + 2 EF-Tu.GTP.cysT-tRNA + 13 EF-Tu.GTP.gln1-tRNA + 4 EF-Tu.GTP.gln2-tRNA + 37 EF-Tu.GTP.glu1-tRNA + 23 EF-Tu.GTP.gly1-tRNA + EF-Tu.GTP.glyT-tRNA + 2 EF-Tu.GTP.glyU-tRNA + 14 EF-Tu.GTP.hisR-tRNA + 33 EF-Tu.GTP.ile1-tRNA + 31 EF-Tu.GTP.leu1-tRNA + 4 EF-Tu.GTP.leu2-tRNA + 8 EF-Tu.GTP.leuU-tRNA + 2 EF-Tu.GTP.leuZ-tRNA + 26 EF-Tu.GTP.lys1-tRNA + 8 EF-Tu.GTP.met1-tRNA + 15 EF-Tu.GTP.phe1-tRNA + 11 EF-Tu.GTP.pro1-tRNA + 2 EF-Tu.GTP.pro2-tRNA + 4 EF-Tu.GTP.proM-tRNA + 8 EF-Tu.GTP.ser1-tRNA + 4 EF-Tu.GTP.ser2-tRNA + 2 EF-Tu.GTP.ser3-tRNA + 2 EF-Tu.GTP.serT-tRNA + 7 EF-Tu.GTP.serV-tRNA + 13 EF-Tu.GTP.thr1-tRNA + 5 EF-Tu.GTP.thr2-tRNA + 3 EF-Tu.GTP.thr3-tRNA + EF-Tu.GTP.thrU-tRNA + 7 EF-Tu.GTP.trpT-tRNA + 18 EF-Tu.GTP.tyr1-tRNA + 11 EF-Tu.GTP.val1-tRNA + 7 EF-Tu.GTP.val2-tRNA + 14 EF-Tu.GTP.val3-tRNA + 2275 mg2 + rib_ini_b1131_1 -> rib_70_elo1_b1131_1_cplx. tl_elo_b1131_1_rib1, no gene assigned.
- 454 H2O + rib_70_elo1_b1131_1_cplx -> 454 EF-G.GDP + 454 EF-Tu.GDP + 28 ala1_tRNA + 15 ala2_tRNA + 25 arg1_tRNA + 19 asn1_tRNA + 26 asp1_tRNA + 2 cysT_tRNA + fmet_tRNA + 13 gln1_tRNA + 4 gln2_tRNA + 37 glu1_tRNA + 23 gly1_tRNA + glyT_tRNA + 2 glyU_tRNA + 908 H+ + 14 hisR_tRNA + 33 ile1_tRNA + 31 leu1_tRNA + 4 leu2_tRNA + 8 leuU_tRNA + 2 leuZ_tRNA + 25 lys1_tRNA + 8 met1_tRNA + 2275 mg2 + 15 phe1_tRNA + 908 Phosphate + 11 pro1_tRNA + 2 pro2_tRNA + 4 proM_tRNA + rib_70_elo2_b1131_1_cplx + 8 ser1_tRNA + 4 ser2_tRNA + 2 ser3_tRNA + 2 serT_tRNA + 7 serV_tRNA + 13 thr1_tRNA + 5 thr2_tRNA + 3 thr3_tRNA + thrU_tRNA + 7 trpT_tRNA + 18 tyr1_tRNA + 11 val1_tRNA + 7 val2_tRNA + 14 val3_tRNA. tl_elo_b1131_1_rib2, no gene assigned.
- 11830 EF-G.GTP + 728 EF-Tu.GTP.ala1-tRNA + 390 EF-Tu.GTP.ala2-tRNA + 650 EF-Tu.GTP.arg1-tRNA + 494 EF-Tu.GTP.asn1-tRNA + 676 EF-Tu.GTP.asp1-tRNA + 52 EF-Tu.GTP.cysT-tRNA + 338 EF-Tu.GTP.gln1-tRNA + 104 EF-Tu.GTP.gln2-tRNA + 962 EF-Tu.GTP.glu1-tRNA + 598 EF-Tu.GTP.gly1-tRNA + 26 EF-Tu.GTP.glyT-tRNA + 52 EF-Tu.GTP.glyU-tRNA + 364 EF-Tu.GTP.hisR-tRNA + 858 EF-Tu.GTP.ile1-tRNA + 806 EF-Tu.GTP.leu1-tRNA + 104 EF-Tu.GTP.leu2-tRNA + 208 EF-Tu.GTP.leuU-tRNA + 52 EF-Tu.GTP.leuZ-tRNA + 676 EF-Tu.GTP.lys1-tRNA + 208 EF-Tu.GTP.met1-tRNA + 390 EF-Tu.GTP.phe1-tRNA + 286 EF-Tu.GTP.pro1-tRNA + 52 EF-Tu.GTP.pro2-tRNA + 104 EF-Tu.GTP.proM-tRNA + 208 EF-Tu.GTP.ser1-tRNA + 104 EF-Tu.GTP.ser2-tRNA + 52 EF-Tu.GTP.ser3-tRNA + 52 EF-Tu.GTP.serT-tRNA + 182 EF-Tu.GTP.serV-tRNA + 338 EF-Tu.GTP.thr1-tRNA + 130 EF-Tu.GTP.thr2-tRNA + 78 EF-Tu.GTP.thr3-tRNA + 26 EF-Tu.GTP.thrU-tRNA + 182 EF-Tu.GTP.trpT-tRNA + 468 EF-Tu.GTP.tyr1-tRNA + 286 EF-Tu.GTP.val1-tRNA + 182 EF-Tu.GTP.val2-tRNA + 364 EF-Tu.GTP.val3-tRNA + 59150 mg2 + rib_ini_b1131_26 -> rib_70_elo1_b1131_26_cplx. tl_elo_b1131_26_rib1, no gene assigned.
- 11804 H2O + rib_70_elo1_b1131_26_cplx -> 11804 EF-G.GDP + 11804 EF-Tu.GDP + 728 ala1_tRNA + 390 ala2_tRNA + 650 arg1_tRNA + 494 asn1_tRNA + 676 asp1_tRNA + 52 cysT_tRNA + 26 fmet_tRNA + 338 gln1_tRNA + 104 gln2_tRNA + 962 glu1_tRNA + 598 gly1_tRNA + 26 glyT_tRNA + 52 glyU_tRNA + 23608 H+ + 364 hisR_tRNA + 858 ile1_tRNA + 806 leu1_tRNA + 104 leu2_tRNA + 208 leuU_tRNA + 52 leuZ_tRNA + 650 lys1_tRNA + 208 met1_tRNA + 59150 mg2 + 390 phe1_tRNA + 23608 Phosphate + 286 pro1_tRNA + 52 pro2_tRNA + 104 proM_tRNA + rib_70_elo2_b1131_26_cplx + 208 ser1_tRNA + 104 ser2_tRNA + 52 ser3_tRNA + 52 serT_tRNA + 182 serV_tRNA + 338 thr1_tRNA + 130 thr2_tRNA + 78 thr3_tRNA + 26 thrU_tRNA + 182 trpT_tRNA + 468 tyr1_tRNA + 286 val1_tRNA + 182 val2_tRNA + 364 val3_tRNA. tl_elo_b1131_26_rib2, no gene assigned.
- 2544 EF-G.GTP + 192 EF-Tu.GTP.ala1-tRNA + 96 EF-Tu.GTP.ala2-tRNA + 144 EF-Tu.GTP.arg1-tRNA + 12 EF-Tu.GTP.argX-tRNA + 108 EF-Tu.GTP.asn1-tRNA + 84 EF-Tu.GTP.asp1-tRNA + 24 EF-Tu.GTP.cysT-tRNA + 108 EF-Tu.GTP.gln1-tRNA + 84 EF-Tu.GTP.gln2-tRNA + 84 EF-Tu.GTP.glu1-tRNA + 156 EF-Tu.GTP.gly1-tRNA + 12 EF-Tu.GTP.glyT-tRNA + 24 EF-Tu.GTP.glyU-tRNA + 72 EF-Tu.GTP.hisR-tRNA + 120 EF-Tu.GTP.ile1-tRNA + 180 EF-Tu.GTP.leu1-tRNA + 24 EF-Tu.GTP.leu2-tRNA + 156 EF-Tu.GTP.leuU-tRNA + 12 EF-Tu.GTP.leuW-tRNA + 48 EF-Tu.GTP.leuZ-tRNA + 60 EF-Tu.GTP.lys1-tRNA + 60 EF-Tu.GTP.met1-tRNA + 36 EF-Tu.GTP.phe1-tRNA + 36 EF-Tu.GTP.pro1-tRNA + 12 EF-Tu.GTP.pro2-tRNA + 12 EF-Tu.GTP.proL-tRNA + 12 EF-Tu.GTP.proM-tRNA + 36 EF-Tu.GTP.ser1-tRNA + 12 EF-Tu.GTP.ser2-tRNA + 24 EF-Tu.GTP.ser3-tRNA + 24 EF-Tu.GTP.serT-tRNA + 108 EF-Tu.GTP.serV-tRNA + 84 EF-Tu.GTP.thr1-tRNA + 24 EF-Tu.GTP.thr2-tRNA + 24 EF-Tu.GTP.thr3-tRNA + 12 EF-Tu.GTP.thrU-tRNA + 12 EF-Tu.GTP.trpT-tRNA + 48 EF-Tu.GTP.tyr1-tRNA + 84 EF-Tu.GTP.val1-tRNA + 48 EF-Tu.GTP.val2-tRNA + 36 EF-Tu.GTP.val3-tRNA + 12720 mg2 + rib_ini_b1132_12 -> rib_70_elo1_b1132_12_cplx. tl_elo_b1132_12_rib1, no gene assigned.
- 2532 H2O + rib_70_elo1_b1132_12_cplx -> 2532 EF-G.GDP + 2532 EF-Tu.GDP + 192 ala1_tRNA + 96 ala2_tRNA + 144 arg1_tRNA + 12 argX_tRNA + 108 asn1_tRNA + 84 asp1_tRNA + 24 cysT_tRNA + 12 fmet_tRNA + 108 gln1_tRNA + 84 gln2_tRNA + 84 glu1_tRNA + 156 gly1_tRNA + 12 glyT_tRNA + 24 glyU_tRNA + 5064 H+ + 72 hisR_tRNA + 120 ile1_tRNA + 180 leu1_tRNA + 12 leu2_tRNA + 156 leuU_tRNA + 12 leuW_tRNA + 48 leuZ_tRNA + 60 lys1_tRNA + 60 met1_tRNA + 12720 mg2 + 36 phe1_tRNA + 5064 Phosphate + 36 pro1_tRNA + 12 pro2_tRNA + 12 proL_tRNA + 12 proM_tRNA + rib_70_elo2_b1132_12_cplx + 36 ser1_tRNA + 12 ser2_tRNA + 24 ser3_tRNA + 24 serT_tRNA + 108 serV_tRNA + 84 thr1_tRNA + 24 thr2_tRNA + 24 thr3_tRNA + 12 thrU_tRNA + 12 trpT_tRNA + 48 tyr1_tRNA + 84 val1_tRNA + 48 val2_tRNA + 36 val3_tRNA. tl_elo_b1132_12_rib2, no gene assigned.
- 212 EF-G.GTP + 16 EF-Tu.GTP.ala1-tRNA + 8 EF-Tu.GTP.ala2-tRNA + 12 EF-Tu.GTP.arg1-tRNA + EF-Tu.GTP.argX-tRNA + 9 EF-Tu.GTP.asn1-tRNA + 7 EF-Tu.GTP.asp1-tRNA + 2 EF-Tu.GTP.cysT-tRNA + 9 EF-Tu.GTP.gln1-tRNA + 7 EF-Tu.GTP.gln2-tRNA + 7 EF-Tu.GTP.glu1-tRNA + 13 EF-Tu.GTP.gly1-tRNA + EF-Tu.GTP.glyT-tRNA + 2 EF-Tu.GTP.glyU-tRNA + 6 EF-Tu.GTP.hisR-tRNA + 10 EF-Tu.GTP.ile1-tRNA + 15 EF-Tu.GTP.leu1-tRNA + 2 EF-Tu.GTP.leu2-tRNA + 13 EF-Tu.GTP.leuU-tRNA + EF-Tu.GTP.leuW-tRNA + 4 EF-Tu.GTP.leuZ-tRNA + 5 EF-Tu.GTP.lys1-tRNA + 5 EF-Tu.GTP.met1-tRNA + 3 EF-Tu.GTP.phe1-tRNA + 3 EF-Tu.GTP.pro1-tRNA + EF-Tu.GTP.pro2-tRNA + EF-Tu.GTP.proL-tRNA + EF-Tu.GTP.proM-tRNA + 3 EF-Tu.GTP.ser1-tRNA + EF-Tu.GTP.ser2-tRNA + 2 EF-Tu.GTP.ser3-tRNA + 2 EF-Tu.GTP.serT-tRNA + 9 EF-Tu.GTP.serV-tRNA + 7 EF-Tu.GTP.thr1-tRNA + 2 EF-Tu.GTP.thr2-tRNA + 2 EF-Tu.GTP.thr3-tRNA + EF-Tu.GTP.thrU-tRNA + EF-Tu.GTP.trpT-tRNA + 4 EF-Tu.GTP.tyr1-tRNA + 7 EF-Tu.GTP.val1-tRNA + 4 EF-Tu.GTP.val2-tRNA + 3 EF-Tu.GTP.val3-tRNA + 1060 mg2 + rib_ini_b1132_1 -> rib_70_elo1_b1132_1_cplx. tl_elo_b1132_1_rib1, no gene assigned.
- 211 H2O + rib_70_elo1_b1132_1_cplx -> 211 EF-G.GDP + 211 EF-Tu.GDP + 16 ala1_tRNA + 8 ala2_tRNA + 12 arg1_tRNA + argX_tRNA + 9 asn1_tRNA + 7 asp1_tRNA + 2 cysT_tRNA + fmet_tRNA + 9 gln1_tRNA + 7 gln2_tRNA + 7 glu1_tRNA + 13 gly1_tRNA + glyT_tRNA + 2 glyU_tRNA + 422 H+ + 6 hisR_tRNA + 10 ile1_tRNA + 15 leu1_tRNA + leu2_tRNA + 13 leuU_tRNA + leuW_tRNA + 4 leuZ_tRNA + 5 lys1_tRNA + 5 met1_tRNA + 1060 mg2 + 3 phe1_tRNA + 422 Phosphate + 3 pro1_tRNA + pro2_tRNA + proL_tRNA + proM_tRNA + rib_70_elo2_b1132_1_cplx + 3 ser1_tRNA + ser2_tRNA + 2 ser3_tRNA + 2 serT_tRNA + 9 serV_tRNA + 7 thr1_tRNA + 2 thr2_tRNA + 2 thr3_tRNA + thrU_tRNA + trpT_tRNA + 4 tyr1_tRNA + 7 val1_tRNA + 4 val2_tRNA + 3 val3_tRNA. tl_elo_b1132_1_rib2, no gene assigned.
- 1272 EF-G.GTP + 96 EF-Tu.GTP.ala1-tRNA + 48 EF-Tu.GTP.ala2-tRNA + 72 EF-Tu.GTP.arg1-tRNA + 6 EF-Tu.GTP.argX-tRNA + 54 EF-Tu.GTP.asn1-tRNA + 42 EF-Tu.GTP.asp1-tRNA + 12 EF-Tu.GTP.cysT-tRNA + 54 EF-Tu.GTP.gln1-tRNA + 42 EF-Tu.GTP.gln2-tRNA + 42 EF-Tu.GTP.glu1-tRNA + 78 EF-Tu.GTP.gly1-tRNA + 6 EF-Tu.GTP.glyT-tRNA + 12 EF-Tu.GTP.glyU-tRNA + 36 EF-Tu.GTP.hisR-tRNA + 60 EF-Tu.GTP.ile1-tRNA + 90 EF-Tu.GTP.leu1-tRNA + 12 EF-Tu.GTP.leu2-tRNA + 78 EF-Tu.GTP.leuU-tRNA + 6 EF-Tu.GTP.leuW-tRNA + 24 EF-Tu.GTP.leuZ-tRNA + 30 EF-Tu.GTP.lys1-tRNA + 30 EF-Tu.GTP.met1-tRNA + 18 EF-Tu.GTP.phe1-tRNA + 18 EF-Tu.GTP.pro1-tRNA + 6 EF-Tu.GTP.pro2-tRNA + 6 EF-Tu.GTP.proL-tRNA + 6 EF-Tu.GTP.proM-tRNA + 18 EF-Tu.GTP.ser1-tRNA + 6 EF-Tu.GTP.ser2-tRNA + 12 EF-Tu.GTP.ser3-tRNA + 12 EF-Tu.GTP.serT-tRNA + 54 EF-Tu.GTP.serV-tRNA + 42 EF-Tu.GTP.thr1-tRNA + 12 EF-Tu.GTP.thr2-tRNA + 12 EF-Tu.GTP.thr3-tRNA + 6 EF-Tu.GTP.thrU-tRNA + 6 EF-Tu.GTP.trpT-tRNA + 24 EF-Tu.GTP.tyr1-tRNA + 42 EF-Tu.GTP.val1-tRNA + 24 EF-Tu.GTP.val2-tRNA + 18 EF-Tu.GTP.val3-tRNA + 6360 mg2 + rib_ini_b1132_6 -> rib_70_elo1_b1132_6_cplx. tl_elo_b1132_6_rib1, no gene assigned.
- 1266 H2O + rib_70_elo1_b1132_6_cplx -> 1266 EF-G.GDP + 1266 EF-Tu.GDP + 96 ala1_tRNA + 48 ala2_tRNA + 72 arg1_tRNA + 6 argX_tRNA + 54 asn1_tRNA + 42 asp1_tRNA + 12 cysT_tRNA + 6 fmet_tRNA + 54 gln1_tRNA + 42 gln2_tRNA + 42 glu1_tRNA + 78 gly1_tRNA + 6 glyT_tRNA + 12 glyU_tRNA + 2532 H+ + 36 hisR_tRNA + 60 ile1_tRNA + 90 leu1_tRNA + 6 leu2_tRNA + 78 leuU_tRNA + 6 leuW_tRNA + 24 leuZ_tRNA + 30 lys1_tRNA + 30 met1_tRNA + 6360 mg2 + 18 phe1_tRNA + 2532 Phosphate + 18 pro1_tRNA + 6 pro2_tRNA + 6 proL_tRNA + 6 proM_tRNA + rib_70_elo2_b1132_6_cplx + 18 ser1_tRNA + 6 ser2_tRNA + 12 ser3_tRNA + 12 serT_tRNA + 54 serV_tRNA + 42 thr1_tRNA + 12 thr2_tRNA + 12 thr3_tRNA + 6 thrU_tRNA + 6 trpT_tRNA + 24 tyr1_tRNA + 42 val1_tRNA + 24 val2_tRNA + 18 val3_tRNA. tl_elo_b1132_6_rib2, no gene assigned.
- 3670 EF-G.GTP + 140 EF-Tu.GTP.ala1-tRNA + 140 EF-Tu.GTP.ala2-tRNA + 150 EF-Tu.GTP.arg1-tRNA + 20 EF-Tu.GTP.argX-tRNA + 90 EF-Tu.GTP.asn1-tRNA + 260 EF-Tu.GTP.asp1-tRNA + 70 EF-Tu.GTP.cysT-tRNA + 140 EF-Tu.GTP.gln1-tRNA + 40 EF-Tu.GTP.gln2-tRNA + 310 EF-Tu.GTP.glu1-tRNA + 320 EF-Tu.GTP.gly1-tRNA + 10 EF-Tu.GTP.glyT-tRNA + 20 EF-Tu.GTP.glyU-tRNA + 80 EF-Tu.GTP.hisR-tRNA + 200 EF-Tu.GTP.ile1-tRNA + 200 EF-Tu.GTP.leu1-tRNA + 30 EF-Tu.GTP.leu2-tRNA + 90 EF-Tu.GTP.leuU-tRNA + 10 EF-Tu.GTP.leuZ-tRNA + 220 EF-Tu.GTP.lys1-tRNA + 50 EF-Tu.GTP.met1-tRNA + 150 EF-Tu.GTP.phe1-tRNA + 120 EF-Tu.GTP.pro1-tRNA + 10 EF-Tu.GTP.pro2-tRNA + 10 EF-Tu.GTP.proM-tRNA + 30 EF-Tu.GTP.ser1-tRNA + 50 EF-Tu.GTP.ser2-tRNA + 50 EF-Tu.GTP.serV-tRNA + 120 EF-Tu.GTP.thr1-tRNA + 20 EF-Tu.GTP.thr2-tRNA + 40 EF-Tu.GTP.thr3-tRNA + 10 EF-Tu.GTP.thrU-tRNA + 50 EF-Tu.GTP.trpT-tRNA + 130 EF-Tu.GTP.tyr1-tRNA + 90 EF-Tu.GTP.val1-tRNA + 160 EF-Tu.GTP.val2-tRNA + 40 EF-Tu.GTP.val3-tRNA + 18350 mg2 + rib_ini_b1133_10 -> rib_70_elo1_b1133_10_cplx. tl_elo_b1133_10_rib1, no gene assigned.
- 3660 H2O + rib_70_elo1_b1133_10_cplx -> 3660 EF-G.GDP + 3660 EF-Tu.GDP + 140 ala1_tRNA + 140 ala2_tRNA + 150 arg1_tRNA + 20 argX_tRNA + 90 asn1_tRNA + 260 asp1_tRNA + 70 cysT_tRNA + 10 fmet_tRNA + 140 gln1_tRNA + 40 gln2_tRNA + 310 glu1_tRNA + 320 gly1_tRNA + 10 glyT_tRNA + 20 glyU_tRNA + 7320 H+ + 80 hisR_tRNA + 200 ile1_tRNA + 200 leu1_tRNA + 30 leu2_tRNA + 90 leuU_tRNA + 10 leuZ_tRNA + 220 lys1_tRNA + 50 met1_tRNA + 18350 mg2 + 150 phe1_tRNA + 7320 Phosphate + 120 pro1_tRNA + 10 pro2_tRNA + 10 proM_tRNA + rib_70_elo2_b1133_10_cplx + 30 ser1_tRNA + 50 ser2_tRNA + 50 serV_tRNA + 120 thr1_tRNA + 20 thr2_tRNA + 40 thr3_tRNA + 10 thrU_tRNA + 50 trpT_tRNA + 130 tyr1_tRNA + 90 val1_tRNA + 150 val2_tRNA + 40 val3_tRNA. tl_elo_b1133_10_rib2, no gene assigned.
- 367 EF-G.GTP + 14 EF-Tu.GTP.ala1-tRNA + 14 EF-Tu.GTP.ala2-tRNA + 15 EF-Tu.GTP.arg1-tRNA + 2 EF-Tu.GTP.argX-tRNA + 9 EF-Tu.GTP.asn1-tRNA + 26 EF-Tu.GTP.asp1-tRNA + 7 EF-Tu.GTP.cysT-tRNA + 14 EF-Tu.GTP.gln1-tRNA + 4 EF-Tu.GTP.gln2-tRNA + 31 EF-Tu.GTP.glu1-tRNA + 32 EF-Tu.GTP.gly1-tRNA + EF-Tu.GTP.glyT-tRNA + 2 EF-Tu.GTP.glyU-tRNA + 8 EF-Tu.GTP.hisR-tRNA + 20 EF-Tu.GTP.ile1-tRNA + 20 EF-Tu.GTP.leu1-tRNA + 3 EF-Tu.GTP.leu2-tRNA + 9 EF-Tu.GTP.leuU-tRNA + EF-Tu.GTP.leuZ-tRNA + 22 EF-Tu.GTP.lys1-tRNA + 5 EF-Tu.GTP.met1-tRNA + 15 EF-Tu.GTP.phe1-tRNA + 12 EF-Tu.GTP.pro1-tRNA + EF-Tu.GTP.pro2-tRNA + EF-Tu.GTP.proM-tRNA + 3 EF-Tu.GTP.ser1-tRNA + 5 EF-Tu.GTP.ser2-tRNA + 5 EF-Tu.GTP.serV-tRNA + 12 EF-Tu.GTP.thr1-tRNA + 2 EF-Tu.GTP.thr2-tRNA + 4 EF-Tu.GTP.thr3-tRNA + EF-Tu.GTP.thrU-tRNA + 5 EF-Tu.GTP.trpT-tRNA + 13 EF-Tu.GTP.tyr1-tRNA + 9 EF-Tu.GTP.val1-tRNA + 16 EF-Tu.GTP.val2-tRNA + 4 EF-Tu.GTP.val3-tRNA + 1835 mg2 + rib_ini_b1133_1 -> rib_70_elo1_b1133_1_cplx. tl_elo_b1133_1_rib1, no gene assigned.
- 366 H2O + rib_70_elo1_b1133_1_cplx -> 366 EF-G.GDP + 366 EF-Tu.GDP + 14 ala1_tRNA + 14 ala2_tRNA + 15 arg1_tRNA + 2 argX_tRNA + 9 asn1_tRNA + 26 asp1_tRNA + 7 cysT_tRNA + fmet_tRNA + 14 gln1_tRNA + 4 gln2_tRNA + 31 glu1_tRNA + 32 gly1_tRNA + glyT_tRNA + 2 glyU_tRNA + 732 H+ + 8 hisR_tRNA + 20 ile1_tRNA + 20 leu1_tRNA + 3 leu2_tRNA + 9 leuU_tRNA + leuZ_tRNA + 22 lys1_tRNA + 5 met1_tRNA + 1835 mg2 + 15 phe1_tRNA + 732 Phosphate + 12 pro1_tRNA + pro2_tRNA + proM_tRNA + rib_70_elo2_b1133_1_cplx + 3 ser1_tRNA + 5 ser2_tRNA + 5 serV_tRNA + 12 thr1_tRNA + 2 thr2_tRNA + 4 thr3_tRNA + thrU_tRNA + 5 trpT_tRNA + 13 tyr1_tRNA + 9 val1_tRNA + 15 val2_tRNA + 4 val3_tRNA. tl_elo_b1133_1_rib2, no gene assigned.
- 7707 EF-G.GTP + 294 EF-Tu.GTP.ala1-tRNA + 294 EF-Tu.GTP.ala2-tRNA + 315 EF-Tu.GTP.arg1-tRNA + 42 EF-Tu.GTP.argX-tRNA + 189 EF-Tu.GTP.asn1-tRNA + 546 EF-Tu.GTP.asp1-tRNA + 147 EF-Tu.GTP.cysT-tRNA + 294 EF-Tu.GTP.gln1-tRNA + 84 EF-Tu.GTP.gln2-tRNA + 651 EF-Tu.GTP.glu1-tRNA + 672 EF-Tu.GTP.gly1-tRNA + 21 EF-Tu.GTP.glyT-tRNA + 42 EF-Tu.GTP.glyU-tRNA + 168 EF-Tu.GTP.hisR-tRNA + 420 EF-Tu.GTP.ile1-tRNA + 420 EF-Tu.GTP.leu1-tRNA + 63 EF-Tu.GTP.leu2-tRNA + 189 EF-Tu.GTP.leuU-tRNA + 21 EF-Tu.GTP.leuZ-tRNA + 462 EF-Tu.GTP.lys1-tRNA + 105 EF-Tu.GTP.met1-tRNA + 315 EF-Tu.GTP.phe1-tRNA + 252 EF-Tu.GTP.pro1-tRNA + 21 EF-Tu.GTP.pro2-tRNA + 21 EF-Tu.GTP.proM-tRNA + 63 EF-Tu.GTP.ser1-tRNA + 105 EF-Tu.GTP.ser2-tRNA + 105 EF-Tu.GTP.serV-tRNA + 252 EF-Tu.GTP.thr1-tRNA + 42 EF-Tu.GTP.thr2-tRNA + 84 EF-Tu.GTP.thr3-tRNA + 21 EF-Tu.GTP.thrU-tRNA + 105 EF-Tu.GTP.trpT-tRNA + 273 EF-Tu.GTP.tyr1-tRNA + 189 EF-Tu.GTP.val1-tRNA + 336 EF-Tu.GTP.val2-tRNA + 84 EF-Tu.GTP.val3-tRNA + 38535 mg2 + rib_ini_b1133_21 -> rib_70_elo1_b1133_21_cplx. tl_elo_b1133_21_rib1, no gene assigned.
- 7686 H2O + rib_70_elo1_b1133_21_cplx -> 7686 EF-G.GDP + 7686 EF-Tu.GDP + 294 ala1_tRNA + 294 ala2_tRNA + 315 arg1_tRNA + 42 argX_tRNA + 189 asn1_tRNA + 546 asp1_tRNA + 147 cysT_tRNA + 21 fmet_tRNA + 294 gln1_tRNA + 84 gln2_tRNA + 651 glu1_tRNA + 672 gly1_tRNA + 21 glyT_tRNA + 42 glyU_tRNA + 15372 H+ + 168 hisR_tRNA + 420 ile1_tRNA + 420 leu1_tRNA + 63 leu2_tRNA + 189 leuU_tRNA + 21 leuZ_tRNA + 462 lys1_tRNA + 105 met1_tRNA + 38535 mg2 + 315 phe1_tRNA + 15372 Phosphate + 252 pro1_tRNA + 21 pro2_tRNA + 21 proM_tRNA + rib_70_elo2_b1133_21_cplx + 63 ser1_tRNA + 105 ser2_tRNA + 105 serV_tRNA + 252 thr1_tRNA + 42 thr2_tRNA + 84 thr3_tRNA + 21 thrU_tRNA + 105 trpT_tRNA + 273 tyr1_tRNA + 189 val1_tRNA + 315 val2_tRNA + 84 val3_tRNA. tl_elo_b1133_21_rib2, no gene assigned.
- 152 EF-G.GTP + 7 EF-Tu.GTP.ala1-tRNA + 7 EF-Tu.GTP.ala2-tRNA + 7 EF-Tu.GTP.arg1-tRNA + 4 EF-Tu.GTP.asn1-tRNA + 6 EF-Tu.GTP.asp1-tRNA + 5 EF-Tu.GTP.cysT-tRNA + 4 EF-Tu.GTP.gln1-tRNA + 5 EF-Tu.GTP.gln2-tRNA + 15 EF-Tu.GTP.glu1-tRNA + 5 EF-Tu.GTP.gly1-tRNA + 2 EF-Tu.GTP.glyU-tRNA + 6 EF-Tu.GTP.hisR-tRNA + 10 EF-Tu.GTP.ile1-tRNA + EF-Tu.GTP.ile2-tRNA + 4 EF-Tu.GTP.leu1-tRNA + EF-Tu.GTP.leu2-tRNA + 3 EF-Tu.GTP.leuU-tRNA + 4 EF-Tu.GTP.leuZ-tRNA + 5 EF-Tu.GTP.lys1-tRNA + 2 EF-Tu.GTP.met1-tRNA + 8 EF-Tu.GTP.phe1-tRNA + 6 EF-Tu.GTP.pro1-tRNA + 3 EF-Tu.GTP.pro2-tRNA + EF-Tu.GTP.proM-tRNA + EF-Tu.GTP.ser3-tRNA + EF-Tu.GTP.serT-tRNA + 5 EF-Tu.GTP.serV-tRNA + 4 EF-Tu.GTP.thr1-tRNA + 2 EF-Tu.GTP.thr3-tRNA + EF-Tu.GTP.thrU-tRNA + 5 EF-Tu.GTP.trpT-tRNA + 2 EF-Tu.GTP.tyr1-tRNA + 4 EF-Tu.GTP.val1-tRNA + 3 EF-Tu.GTP.val2-tRNA + 3 EF-Tu.GTP.val3-tRNA + 760 mg2 + rib_ini_b1134_1 -> rib_70_elo1_b1134_1_cplx. tl_elo_b1134_1_rib1, no gene assigned.
- 151 H2O + rib_70_elo1_b1134_1_cplx -> 151 EF-G.GDP + 151 EF-Tu.GDP + 7 ala1_tRNA + 7 ala2_tRNA + 7 arg1_tRNA + 4 asn1_tRNA + 6 asp1_tRNA + 5 cysT_tRNA + fmet_tRNA + 4 gln1_tRNA + 5 gln2_tRNA + 15 glu1_tRNA + 5 gly1_tRNA + 2 glyU_tRNA + 302 H+ + 6 hisR_tRNA + 9 ile1_tRNA + ile2_tRNA + 4 leu1_tRNA + leu2_tRNA + 3 leuU_tRNA + 4 leuZ_tRNA + 5 lys1_tRNA + 2 met1_tRNA + 760 mg2 + 8 phe1_tRNA + 302 Phosphate + 6 pro1_tRNA + 3 pro2_tRNA + proM_tRNA + rib_70_elo2_b1134_1_cplx + ser3_tRNA + serT_tRNA + 5 serV_tRNA + 4 thr1_tRNA + 2 thr3_tRNA + thrU_tRNA + 5 trpT_tRNA + 2 tyr1_tRNA + 4 val1_tRNA + 3 val2_tRNA + 3 val3_tRNA. tl_elo_b1134_1_rib2, no gene assigned.
- 608 EF-G.GTP + 28 EF-Tu.GTP.ala1-tRNA + 28 EF-Tu.GTP.ala2-tRNA + 28 EF-Tu.GTP.arg1-tRNA + 16 EF-Tu.GTP.asn1-tRNA + 24 EF-Tu.GTP.asp1-tRNA + 20 EF-Tu.GTP.cysT-tRNA + 16 EF-Tu.GTP.gln1-tRNA + 20 EF-Tu.GTP.gln2-tRNA + 60 EF-Tu.GTP.glu1-tRNA + 20 EF-Tu.GTP.gly1-tRNA + 8 EF-Tu.GTP.glyU-tRNA + 24 EF-Tu.GTP.hisR-tRNA + 40 EF-Tu.GTP.ile1-tRNA + 4 EF-Tu.GTP.ile2-tRNA + 16 EF-Tu.GTP.leu1-tRNA + 4 EF-Tu.GTP.leu2-tRNA + 12 EF-Tu.GTP.leuU-tRNA + 16 EF-Tu.GTP.leuZ-tRNA + 20 EF-Tu.GTP.lys1-tRNA + 8 EF-Tu.GTP.met1-tRNA + 32 EF-Tu.GTP.phe1-tRNA + 24 EF-Tu.GTP.pro1-tRNA + 12 EF-Tu.GTP.pro2-tRNA + 4 EF-Tu.GTP.proM-tRNA + 4 EF-Tu.GTP.ser3-tRNA + 4 EF-Tu.GTP.serT-tRNA + 20 EF-Tu.GTP.serV-tRNA + 16 EF-Tu.GTP.thr1-tRNA + 8 EF-Tu.GTP.thr3-tRNA + 4 EF-Tu.GTP.thrU-tRNA + 20 EF-Tu.GTP.trpT-tRNA + 8 EF-Tu.GTP.tyr1-tRNA + 16 EF-Tu.GTP.val1-tRNA + 12 EF-Tu.GTP.val2-tRNA + 12 EF-Tu.GTP.val3-tRNA + 3040 mg2 + rib_ini_b1134_4 -> rib_70_elo1_b1134_4_cplx. tl_elo_b1134_4_rib1, no gene assigned.
- 604 H2O + rib_70_elo1_b1134_4_cplx -> 604 EF-G.GDP + 604 EF-Tu.GDP + 28 ala1_tRNA + 28 ala2_tRNA + 28 arg1_tRNA + 16 asn1_tRNA + 24 asp1_tRNA + 20 cysT_tRNA + 4 fmet_tRNA + 16 gln1_tRNA + 20 gln2_tRNA + 60 glu1_tRNA + 20 gly1_tRNA + 8 glyU_tRNA + 1208 H+ + 24 hisR_tRNA + 36 ile1_tRNA + 4 ile2_tRNA + 16 leu1_tRNA + 4 leu2_tRNA + 12 leuU_tRNA + 16 leuZ_tRNA + 20 lys1_tRNA + 8 met1_tRNA + 3040 mg2 + 32 phe1_tRNA + 1208 Phosphate + 24 pro1_tRNA + 12 pro2_tRNA + 4 proM_tRNA + rib_70_elo2_b1134_4_cplx + 4 ser3_tRNA + 4 serT_tRNA + 20 serV_tRNA + 16 thr1_tRNA + 8 thr3_tRNA + 4 thrU_tRNA + 20 trpT_tRNA + 8 tyr1_tRNA + 16 val1_tRNA + 12 val2_tRNA + 12 val3_tRNA. tl_elo_b1134_4_rib2, no gene assigned.
- 1368 EF-G.GTP + 63 EF-Tu.GTP.ala1-tRNA + 63 EF-Tu.GTP.ala2-tRNA + 63 EF-Tu.GTP.arg1-tRNA + 36 EF-Tu.GTP.asn1-tRNA + 54 EF-Tu.GTP.asp1-tRNA + 45 EF-Tu.GTP.cysT-tRNA + 36 EF-Tu.GTP.gln1-tRNA + 45 EF-Tu.GTP.gln2-tRNA + 135 EF-Tu.GTP.glu1-tRNA + 45 EF-Tu.GTP.gly1-tRNA + 18 EF-Tu.GTP.glyU-tRNA + 54 EF-Tu.GTP.hisR-tRNA + 90 EF-Tu.GTP.ile1-tRNA + 9 EF-Tu.GTP.ile2-tRNA + 36 EF-Tu.GTP.leu1-tRNA + 9 EF-Tu.GTP.leu2-tRNA + 27 EF-Tu.GTP.leuU-tRNA + 36 EF-Tu.GTP.leuZ-tRNA + 45 EF-Tu.GTP.lys1-tRNA + 18 EF-Tu.GTP.met1-tRNA + 72 EF-Tu.GTP.phe1-tRNA + 54 EF-Tu.GTP.pro1-tRNA + 27 EF-Tu.GTP.pro2-tRNA + 9 EF-Tu.GTP.proM-tRNA + 9 EF-Tu.GTP.ser3-tRNA + 9 EF-Tu.GTP.serT-tRNA + 45 EF-Tu.GTP.serV-tRNA + 36 EF-Tu.GTP.thr1-tRNA + 18 EF-Tu.GTP.thr3-tRNA + 9 EF-Tu.GTP.thrU-tRNA + 45 EF-Tu.GTP.trpT-tRNA + 18 EF-Tu.GTP.tyr1-tRNA + 36 EF-Tu.GTP.val1-tRNA + 27 EF-Tu.GTP.val2-tRNA + 27 EF-Tu.GTP.val3-tRNA + 6840 mg2 + rib_ini_b1134_9 -> rib_70_elo1_b1134_9_cplx. tl_elo_b1134_9_rib1, no gene assigned.
- 1359 H2O + rib_70_elo1_b1134_9_cplx -> 1359 EF-G.GDP + 1359 EF-Tu.GDP + 63 ala1_tRNA + 63 ala2_tRNA + 63 arg1_tRNA + 36 asn1_tRNA + 54 asp1_tRNA + 45 cysT_tRNA + 9 fmet_tRNA + 36 gln1_tRNA + 45 gln2_tRNA + 135 glu1_tRNA + 45 gly1_tRNA + 18 glyU_tRNA + 2718 H+ + 54 hisR_tRNA + 81 ile1_tRNA + 9 ile2_tRNA + 36 leu1_tRNA + 9 leu2_tRNA + 27 leuU_tRNA + 36 leuZ_tRNA + 45 lys1_tRNA + 18 met1_tRNA + 6840 mg2 + 72 phe1_tRNA + 2718 Phosphate + 54 pro1_tRNA + 27 pro2_tRNA + 9 proM_tRNA + rib_70_elo2_b1134_9_cplx + 9 ser3_tRNA + 9 serT_tRNA + 45 serV_tRNA + 36 thr1_tRNA + 18 thr3_tRNA + 9 thrU_tRNA + 45 trpT_tRNA + 18 tyr1_tRNA + 36 val1_tRNA + 27 val2_tRNA + 27 val3_tRNA. tl_elo_b1134_9_rib2, no gene assigned.
- 2592 EF-G.GTP + 96 EF-Tu.GTP.ala1-tRNA + 60 EF-Tu.GTP.ala2-tRNA + 228 EF-Tu.GTP.arg1-tRNA + 12 EF-Tu.GTP.argU-tRNA + 12 EF-Tu.GTP.argW-tRNA + 24 EF-Tu.GTP.argX-tRNA + 144 EF-Tu.GTP.asn1-tRNA + 120 EF-Tu.GTP.asp1-tRNA + 96 EF-Tu.GTP.gln1-tRNA + 48 EF-Tu.GTP.gln2-tRNA + 156 EF-Tu.GTP.glu1-tRNA + 132 EF-Tu.GTP.gly1-tRNA + 36 EF-Tu.GTP.glyT-tRNA + 12 EF-Tu.GTP.glyU-tRNA + 24 EF-Tu.GTP.hisR-tRNA + 108 EF-Tu.GTP.ile1-tRNA + 12 EF-Tu.GTP.ile2-tRNA + 96 EF-Tu.GTP.leu1-tRNA + 48 EF-Tu.GTP.leu2-tRNA + 48 EF-Tu.GTP.leuU-tRNA + 60 EF-Tu.GTP.leuZ-tRNA + 120 EF-Tu.GTP.lys1-tRNA + 36 EF-Tu.GTP.met1-tRNA + 84 EF-Tu.GTP.phe1-tRNA + 48 EF-Tu.GTP.pro1-tRNA + 24 EF-Tu.GTP.pro2-tRNA + 84 EF-Tu.GTP.proL-tRNA + 24 EF-Tu.GTP.proM-tRNA + 48 EF-Tu.GTP.ser2-tRNA + 12 EF-Tu.GTP.ser3-tRNA + 48 EF-Tu.GTP.serV-tRNA + 132 EF-Tu.GTP.thr1-tRNA + 12 EF-Tu.GTP.thr2-tRNA + 24 EF-Tu.GTP.thr3-tRNA + 36 EF-Tu.GTP.thrU-tRNA + 48 EF-Tu.GTP.trpT-tRNA + 84 EF-Tu.GTP.tyr1-tRNA + 84 EF-Tu.GTP.val1-tRNA + 72 EF-Tu.GTP.val3-tRNA + 12960 mg2 + rib_ini_b1135_12 -> rib_70_elo1_b1135_12_cplx. tl_elo_b1135_12_rib1, no gene assigned.